36834.0 (lanl/friendlyNets): Transport
Organism: Clostridium celatum
110 reactions and 110 genes.
The model file names no subsystems; reactions are grouped by the subsystem or pathway that their identifiers have in BiGG, VMH, KEGG or MetaCyc, so a group may be only a fragment of its pathway.

reaction | equation | compartment | EC | gene rule | PMID
rxn05318_c0: ADNt2r | H+ [extracellular space] + Adenosine [extracellular space] <=> Adenosine [cytosol] + H+ [cytosol] | several | - | MCE9655003.1 | -
rxn05667_c0: Urea transport via facilitate diffusion | Urea [extracellular space] <=> Urea [cytosol] | several | - | MCE9656326.1 | -
rxn05162_c0: D-galactose transport via ABC system | Galactose [extracellular space] + H2O [cytosol] + ATP [cytosol] => Galactose [cytosol] + ADP [cytosol] + Phosphate [cytosol] + H+ [cytosol] | several | - | MCE9655195.1 or MCE9655190.1 or MCE9655197.1 or MCE9655196.1 | -
rxn05614_c0: L-methionine R-oxide transport via ABC system | L-methionine R-oxide [extracellular space] + H2O [cytosol] + ATP [cytosol] => L-methionine R-oxide [cytosol] + ADP [cytosol] + Phosphate [cytosol] + H+ [cytosol] | several | - | MCE9655923.1 and (MCE9655922.1 or MCE9655731.1) | -
rxn10344_c0: Lead (Pb+2) ABC transporter | Pb [cytosol] + H2O [cytosol] + ATP [cytosol] => Pb [extracellular space] + ADP [cytosol] + Phosphate [cytosol] + H+ [cytosol] | several | - | MCE9655188.1 or MCE9656367.1 or MCE9654940.1 | -
rxn05542_c0: oligopeptide-transporting ATPase | L-alanylglycine [extracellular space] + H2O [cytosol] + ATP [cytosol] => L-alanylglycine [cytosol] + ADP [cytosol] + Phosphate [cytosol] + H+ [cytosol] | several | 3.6.3.23, 3.A.1.5.- | MCE9655883.1 | -
rxn08376_c0: deoxyuridine transport in via proton symport (periplasm) | Deoxyuridine [extracellular space] + H+ [extracellular space] <=> Deoxyuridine [cytosol] + H+ [cytosol] | several | - | MCE9655003.1 | -
rxn05545_c0: Dipeptide transport via ABC system (ala-thr) | ala-L-Thr-L [extracellular space] + H2O [cytosol] + ATP [cytosol] => ala-L-Thr-L [cytosol] + ADP [cytosol] + Phosphate [cytosol] + H+ [cytosol] | several | 3.A.1.5.- | MCE9655883.1 | -
rxn05541_c0: Dipeptide transport via ABC system (ala-glu) | ala-L-glu-L [extracellular space] + H2O [cytosol] + ATP [cytosol] => ala-L-glu-L [cytosol] + ADP [cytosol] + Phosphate [cytosol] + H+ [cytosol] | several | 3.A.1.5.- | MCE9655883.1 | -
rxn05647_c0: salicin transport via PEP:Pyr PTS | Salicin [extracellular space] + Phosphoenolpyruvate [cytosol] <=> Salicin-6P [cytosol] + Pyruvate [cytosol] | several | - | MCE9655410.1 | -
rxn05569_c0: D-glucosamine transport via PEP:Pyr PTS | GLUM [extracellular space] + Phosphoenolpyruvate [cytosol] <=> D-Glucosamine phosphate [cytosol] + Pyruvate [cytosol] | several | - | MCE9655410.1 | -
rxn05560_c0: D-fructose transport via PEP:Pyr PTS | D-Fructose [extracellular space] + Phosphoenolpyruvate [cytosol] <=> D-fructose-1-phosphate [cytosol] + Pyruvate [cytosol] | several | - | MCE9655562.1 or MCE9655562.1 or MCE9655562.1 or MCE9655410.1 | -
rxn05617_c0: mannitol transport via PEP:Pyr PTS | D-Mannitol [extracellular space] + Phosphoenolpyruvate [cytosol] <=> D-mannitol-1-phosphate [cytosol] + Pyruvate [cytosol] | several | - | MCE9655410.1 | -
rxn05607_c0: maltose transport via PEP:Pyr PTS | Maltose [extracellular space] + Phosphoenolpyruvate [cytosol] <=> maltose-6-phosphate [cytosol] + Pyruvate [cytosol] | several | - | MCE9656119.1 or MCE9656119.1 or MCE9655410.1 | -
rxn05655_c0: sucrose transport via PEP:Pyr PTS | Sucrose [extracellular space] + Phosphoenolpyruvate [cytosol] <=> 6-Phosphosucrose [cytosol] + Pyruvate [cytosol] | several | - | MCE9656055.1 or MCE9656056.1 or MCE9654112.1 or MCE9656055.1 or MCE9656056.1 or MCE9654112.1 or MCE9655410.1 | -
rxn05567_c0: Galactitol transport via PEP:Pyr PTS | Dulcose [extracellular space] + Phosphoenolpyruvate [cytosol] <=> Galactitol 1-phosphate [cytosol] + Pyruvate [cytosol] | several | - | MCE9655410.1 | -
rxn05485_c0: N-Acetyl-D-glucosamine transport via PEP:Pyr PTS | N-Acetyl-D-glucosamine [extracellular space] + Phosphoenolpyruvate [cytosol] <=> Pyruvate [cytosol] + N-Acetyl-D-glucosamine 6-phosphate [cytosol] | several | - | MCE9655410.1 | -
rxn05501_c0: arbutin transport via PEP:Pyr PTS | Ursin [extracellular space] + Phosphoenolpyruvate [cytosol] <=> Arbutin-6P [cytosol] + Pyruvate [cytosol] | several | - | MCE9655410.1 | -
rxn09242_c0: D-sorbitol transport via PEP:Pyr PTS (periplasm) | Sorbitol [extracellular space] + Phosphoenolpyruvate [cytosol] <=> Sorbitol 6-phosphate [cytosol] + Pyruvate [cytosol] | several | - | MCE9655410.1 | -
rxn05610_c0: D-mannose transport via PEP:Pyr PTS | D-Mannose [extracellular space] + Phosphoenolpyruvate [cytosol] <=> D-mannose-6-phosphate [cytosol] + Pyruvate [cytosol] | several | - | MCE9655410.1 and MCE9653655.1 and MCE9653655.1 | -
rxn05226_c0: D-glucose transport via PEP:Pyr PTS | D-Glucose [extracellular space] + Phosphoenolpyruvate [cytosol] <=> Pyruvate [cytosol] + D-glucose-6-phosphate [cytosol] | several | - | MCE9656655.1 or MCE9655410.1 or MCE9656119.1 or MCE9656119.1 or MCE9656186.1 | -
rxn02005_c0: trehalose transport via PEP:Pyr PTS | TRHL [extracellular space] + Phosphoenolpyruvate [cytosol] <=> Pyruvate [cytosol] + Trehalose 6-phosphate [cytosol] | several | - | MCE9656282.1 or MCE9656282.1 or MCE9655410.1 | -
rxn05518_c0: cellobiose transport via PEP:Pyr PTS | CELB [extracellular space] + Phosphoenolpyruvate [cytosol] <=> Pyruvate [cytosol] + cellobiose 6-phoshate [cytosol] | several | - | MCE9654915.1 or MCE9654350.1 or MCE9654096.1 or MCE9654097.1 or MCE9654354.1 or MCE9654918.1 or MCE9654351.1 | -
rxn05516_c0: Cadmium-translocating P-type ATPase | Cd2+ [cytosol] + H2O [cytosol] + ATP [cytosol] => Cd2+ [extracellular space] + ADP [cytosol] + Phosphate [cytosol] + H+ [cytosol] | several | 3.6.3.3, 3.6.3.46, 3.A.3.-.- | MCE9655188.1 or MCE9656367.1 or MCE9654940.1 | -
rxn08192_c0: Cob(1)alamin transport via ABC system (periplasm) | Cbl [extracellular space] + H2O [cytosol] + ATP [cytosol] => Cbl [cytosol] + ADP [cytosol] + Phosphate [cytosol] + H+ [cytosol] | several | 3.6.3.33 | MCE9655219.1 or MCE9655221.1 or MCE9655220.1 | -
rxn08187_c0: Lysine/Cadaverine antiporter (periplasm) | L-Lysine [extracellular space] + Cadaverine [cytosol] + H+ [extracellular space] <=> L-Lysine [cytosol] + Cadaverine [extracellular space] + H+ [cytosol] | several | - | MCE9655852.1 | -
rxn05316_c0: INSt2r | Inosine [extracellular space] + H+ [extracellular space] <=> H+ [cytosol] + Inosine [cytosol] | several | - | MCE9655003.1 | -
rxn05298_c0: Na+/glutamate symport | L-Glutamate [extracellular space] + Na+ [extracellular space] <=> Na+ [cytosol] + L-Glutamate [cytosol] | several | - | MCE9655491.1 or MCE9656781.1 or MCE9655868.1 | -
rxn05297_c0: GLUt2 | L-Glutamate [extracellular space] + H+ [extracellular space] <=> L-Glutamate [cytosol] + H+ [cytosol] | several | - | MCE9656781.1 or MCE9655868.1 | -
rxn05198_c0: Transport of cytidine, extracellular | Cytidine [extracellular space] + H+ [extracellular space] <=> H+ [cytosol] + Cytidine [cytosol] | several | - | MCE9655003.1 | -
rxn05514_c0: calcium transport in/out via proton antiporter | Ca2+ [cytosol] + H+ [extracellular space] <=> Ca2+ [extracellular space] + H+ [cytosol] | several | 2.A.19.-.- | MCE9654261.1 or MCE9655987.1 | -
rxn05200_c0: Transport of thymidine, extracellular | Thymidine [extracellular space] + H+ [extracellular space] <=> Thymidine [cytosol] + H+ [cytosol] | several | - | MCE9655003.1 | -
rxn05526_c0: chromate transport out via proton antiport | chromate [cytosol] + H+ [extracellular space] <=> chromate [extracellular space] + H+ [cytosol] | several | 2.A.51.-.- | MCE9654662.1 or MCE9654465.1 or MCE9654466.1 or MCE9654663.1 | -
rxn05539_c0: oligopeptide-transporting ATPase | Cys-Gly [extracellular space] + H2O [cytosol] + ATP [cytosol] => Cys-Gly [cytosol] + ADP [cytosol] + Phosphate [cytosol] + H+ [cytosol] | several | 3.6.3.23, 3.A.1.5.- | MCE9655883.1 or MCE9654480.1 | -
rxn12405_c0: transport of (r)-3-hydroxybutanoate [extraorganism-cytosol](passive) | (R)-3-Hydroxybutanoate [extracellular space] <=> (R)-3-Hydroxybutanoate [cytosol] | several | - | MCE9655211.1 | -
rxn05466_c0: Ammonia transport via diffusion | NH3 [extracellular space] <=> NH3 [cytosol] | several | - | MCE9654652.1 or MCE9656327.1 | -
rxn08153_c0: arginine/ornithine antiporter (periplasm) | L-Arginine [extracellular space] + Ornithine [cytosol] <=> Ornithine [extracellular space] + L-Arginine [cytosol] | several | - | MCE9655408.1 or MCE9655355.1 or MCE9654356.1 | -
rxn05174_c0: nickel transport via ABC system | Ni2+ [extracellular space] + H2O [cytosol] + ATP [cytosol] => Ni2+ [cytosol] + ADP [cytosol] + Phosphate [cytosol] + H+ [cytosol] | several | 3.6.3.24, 7.2.2.i | MCE9654484.1 or MCE9654482.1 or MCE9654483.1 or MCE9654481.1 | -
rxn05595_c0: potassium irreversible transport via proton symporter | K+ [extracellular space] + H+ [extracellular space] <=> K+ [cytosol] + H+ [cytosol] | several | 2.A.37.-.- | MCE9655586.1 or MCE9655585.1 | -
rxn05535_c0: oligopeptide-transporting ATPase | Gly-Met [extracellular space] + H2O [cytosol] + ATP [cytosol] => Gly-Met [cytosol] + ADP [cytosol] + Phosphate [cytosol] + H+ [cytosol] | several | 3.6.3.23, 3.A.1.5.- | MCE9655883.1 | -
rxn05145_c0: phosphate-transporting ATPase | Phosphate [extracellular space] + H2O [cytosol] + ATP [cytosol] => ADP [cytosol] + 2 Phosphate [cytosol] + H+ [cytosol] | several | 3.6.3.27, 3.A.1.7.-, 7.3.2.1 | MCE9653806.1 or MCE9654041.1 or MCE9655035.1 or MCE9656457.1 or MCE9653805.1 or MCE9653804.1 or MCE9653803.1 | -
rxn05219_c0: nonpolar-amino-acid-transporting ATPase | L-Methionine [extracellular space] + H2O [cytosol] + ATP [cytosol] => L-Methionine [cytosol] + ADP [cytosol] + Phosphate [cytosol] + H+ [cytosol] | several | 3.6.3.22 | (MCE9655923.1 and (MCE9655922.1 or MCE9655731.1)) or MCE9655924.1 | -
rxn05317_c0: Transport of deoxyadenosine, extracellular | Deoxyadenosine [extracellular space] + H+ [extracellular space] <=> Deoxyadenosine [cytosol] + H+ [cytosol] | several | - | MCE9655003.1 | -
rxn05150_c0: zinc transport via ABC system | Zn2+ [extracellular space] + H2O [cytosol] + ATP [cytosol] => Zn2+ [cytosol] + ADP [cytosol] + Phosphate [cytosol] + H+ [cytosol] | several | 3.A.1.15.-, 7.2.2.s | MCE9655324.1 | -
rxn05199_c0: Uridine permease | Uridine [extracellular space] + H+ [extracellular space] <=> H+ [cytosol] + Uridine [cytosol] | several | - | MCE9655003.1 | -
rxn05533_c0: oligopeptide-transporting ATPase | ala-L-asp-L [extracellular space] + H2O [cytosol] + ATP [cytosol] => ala-L-asp-L [cytosol] + ADP [cytosol] + Phosphate [cytosol] + H+ [cytosol] | several | 3.6.3.23, 3.A.1.5.- | MCE9655883.1 | -
rxn05205_c0: Transport of deoxycytidine, extracellular | Deoxycytidine [extracellular space] + H+ [extracellular space] <=> H+ [cytosol] + Deoxycytidine [cytosol] | several | - | MCE9655003.1 | -
rxn12850_c0: Gly-Phe ABC transporters | Gly-Phe [extracellular space] + H2O [cytosol] + ATP [cytosol] => ADP [cytosol] + Phosphate [cytosol] + H+ [cytosol] + Gly-Phe [cytosol] | several | 3.A.1.5.- | MCE9655883.1 | -
rxn05175_c0: spermidine transport via ABC system | Spermidine [extracellular space] + H2O [cytosol] + ATP [cytosol] => Spermidine [cytosol] + ADP [cytosol] + Phosphate [cytosol] + H+ [cytosol] | several | 3.6.3.31 | MCE9653984.1 or MCE9653986.1 or MCE9656024.1 or MCE9653983.1 or MCE9653985.1 | -
rxn05188_c0: ferrichrome transport via ABC system | Ferrichrome [extracellular space] + H2O [cytosol] + ATP [cytosol] => Ferrichrome [cytosol] + ADP [cytosol] + Phosphate [cytosol] + H+ [cytosol] | several | - | MCE9654964.1 or MCE9655948.1 | -
rxn05183_c0: D-methionine transport via ABC system | D-Methionine [extracellular space] + H2O [cytosol] + ATP [cytosol] => D-Methionine [cytosol] + ADP [cytosol] + Phosphate [cytosol] + H+ [cytosol] | several | 7.4.2.j | MCE9655923.1 and (MCE9655922.1 or MCE9655731.1) | -
rxn05217_c0: Aspartate-H+ symport | L-Aspartate [extracellular space] + H+ [extracellular space] <=> L-Aspartate [cytosol] + H+ [cytosol] | several | - | MCE9656781.1 or MCE9655868.1 | -
rxn05496_c0: L-alanine transport in via proton symport | L-Alanine [extracellular space] + H+ [extracellular space] <=> L-Alanine [cytosol] + H+ [cytosol] | several | - | MCE9654313.1 | -
rxn05215_c0: Alanine-Sodium symporter | L-Alanine [extracellular space] + Na+ [extracellular space] <=> L-Alanine [cytosol] + Na+ [cytosol] | several | - | MCE9654313.1 | -
rxn12848_c0: Gly-Cys ABC transporters | Gly-Cys [extracellular space] + H2O [cytosol] + ATP [cytosol] => ADP [cytosol] + Phosphate [cytosol] + H+ [cytosol] + Gly-Cys [cytosol] | several | 3.A.1.5.- | MCE9655883.1 or MCE9654935.1 or MCE9656786.1 or MCE9654936.1 or MCE9656785.1 | -
rxn08323_c0: deoxyguanosine transport in via proton symport (periplasm) | Deoxyguanosine [extracellular space] + H+ [extracellular space] <=> H+ [cytosol] + Deoxyguanosine [cytosol] | several | - | MCE9655003.1 | -
rxn05163_c0: putrescine transport via ABC system | Putrescine [extracellular space] + H2O [cytosol] + ATP [cytosol] => ADP [cytosol] + Phosphate [cytosol] + H+ [cytosol] + Putrescine [cytosol] | several | 3.6.3.31 | MCE9653984.1 or MCE9653986.1 or MCE9656024.1 or MCE9653983.1 or MCE9653985.1 | -
rxn10122_c0: NADH dehydrogenase (ubiquinone-8 & 3.5 protons) | NADH [cytosol] + 4.5 H+ [cytosol] + Ubiquinone-8 [cytosol] <=> NAD [cytosol] + 3.5 H+ [extracellular space] + Ubiquinol-8 [cytosol] | several | 1.6.5.3 | MCE9655396.1 | -
rxn05547_c0: oligopeptide-transporting ATPase | Gly-Gln [extracellular space] + H2O [cytosol] + ATP [cytosol] => ADP [cytosol] + Phosphate [cytosol] + H+ [cytosol] + Gly-Gln [cytosol] | several | 3.6.3.23, 3.A.1.5.- | MCE9655883.1 | -
rxn05645_c0: riboflavin transport in via proton symport | Riboflavin [extracellular space] + H+ [extracellular space] <=> H+ [cytosol] + Riboflavin [cytosol] | several | - | MCE9654582.1 | -
rxn08343_c0: deoxyinosine transport in via proton symport (periplasm) | Deoxyinosine [extracellular space] + H+ [extracellular space] <=> Deoxyinosine [cytosol] + H+ [cytosol] | several | - | MCE9655003.1 | -
rxn05494_c0: D-alanine transport via proton symport | D-Alanine [extracellular space] + H+ [extracellular space] <=> H+ [cytosol] + D-Alanine [cytosol] | several | 2.A.3.1.- | MCE9654313.1 | -
rxn08475_c0: iron (II) transport via diffusion (extracellular to periplasm) | Fe2+ [cytosol] <=> Fe2+ [extracellular space] | several | - | MCE9655146.1 or MCE9653997.1 or MCE9653719.1 | -
rxn05170_c0: Maltose-ABC transport | H2O [cytosol] + ATP [cytosol] + Maltose [extracellular space] => ADP [cytosol] + Phosphate [cytosol] + H+ [cytosol] + Maltose [cytosol] | several | 3.6.3.18, 3.6.3.19, 3.A.1.1.- | MCE9656271.1 or MCE9656816.1 or MCE9655214.1 or MCE9655213.1 or MCE9656270.1 or MCE9654528.1 or MCE9656817.1 | -
rxn05663_c0: L-tryptophan transport in via proton symport | L-Tryptophan [extracellular space] + H+ [extracellular space] <=> L-Tryptophan [cytosol] + H+ [cytosol] | several | 2.A.3.1.- | MCE9654632.1 | -
rxn12851_c0: Gly-Try ABC transporters | Gly-Tyr [extracellular space] + H2O [cytosol] + ATP [cytosol] => ADP [cytosol] + Phosphate [cytosol] + H+ [cytosol] + Gly-Tyr [cytosol] | several | 3.A.1.5.- | MCE9655883.1 | -
rxn05209_c0: Proton sodium antiport | H+ [cytosol] + Na+ [extracellular space] <=> H+ [extracellular space] + Na+ [cytosol] | several | - | MCE9654261.1 or MCE9654851.1 or MCE9654479.1 or MCE9655747.1 or MCE9654851.1 or MCE9654479.1 or MCE9655747.1 or MCE9655561.1 | -
rxn09003_c0: Nitrate reductase (Menaquinol-8) (periplasm) | 2 H+ [cytosol] + Nitrate [cytosol] + Menaquinol 8 [cytosol] <=> H2O [cytosol] + 2 H+ [extracellular space] + Nitrite [cytosol] + Menaquinone 8 [cytosol] | several | - | MCE9655791.1 or MCE9655281.1 | -
rxn14427_c0: Nitrate reductase cytochrome-c type (2 protons translocated) | Cytochrome-C-red [cytosol] + 3 H+ [extracellular space] + Nitrate [cytosol] <=> Cytochrome-C-ox [cytosol] + H2O [cytosol] + Nitrite [cytosol] | several | - | MCE9655791.1 or MCE9655281.1 | -
rxn08241_c0: cobalt (Co+2) transport via diffusion (extracellular to periplasm) | Co2+ [cytosol] <=> Co2+ [extracellular space] | several | - | MCE9656806.1 | -
rxn09001_c0: Nitrate reductase (Ubiquinol-8) (periplasm) | 2 H+ [cytosol] + Nitrate [cytosol] + Ubiquinol-8 [cytosol] => H2O [cytosol] + 2 H+ [extracellular space] + Nitrite [cytosol] + Ubiquinone-8 [cytosol] | several | 1.7.99.4 | MCE9655791.1 or MCE9655281.1 | -
rxn05613_c0: L-methionine S-oxide transport via ABC system | L-Methionine S-oxide [extracellular space] + H2O [cytosol] + ATP [cytosol] => L-Methionine S-oxide [cytosol] + ADP [cytosol] + Phosphate [cytosol] + H+ [cytosol] | several | - | MCE9655923.1 and (MCE9655922.1 or MCE9655731.1) | -
rxn08715_c0: Mercury (Hg+2) ABC transporter (periplasm) | Hg2+ [cytosol] + H2O [cytosol] + ATP [cytosol] => Hg2+ [extracellular space] + ADP [cytosol] + Phosphate [cytosol] + H+ [cytosol] | several | - | MCE9655188.1 or MCE9656367.1 or MCE9654940.1 | -
rxn05544_c0: oligopeptide-transporting ATPase | Ala-Leu [extracellular space] + H2O [cytosol] + ATP [cytosol] => ADP [cytosol] + Phosphate [cytosol] + H+ [cytosol] + Ala-Leu [cytosol] | several | 3.6.3.23, 3.A.1.5.- | MCE9655883.1 | -
rxn05551_c0: ethanolamine transport in/out via proton symport | Aminoethanol [extracellular space] + H+ [extracellular space] <=> H+ [cytosol] + Aminoethanol [cytosol] | several | 2.A.3.5.- | MCE9655150.1 | -
rxn05537_c0: oligopeptide-transporting ATPase | gly-asp-L [extracellular space] + H2O [cytosol] + ATP [cytosol] => ADP [cytosol] + Phosphate [cytosol] + H+ [cytosol] + gly-asp-L [cytosol] | several | 3.6.3.23 | MCE9655883.1 | -
rxn05313_c0: phosphate transport in/out via three Na+ symporter | Phosphate [extracellular space] + 3 Na+ [extracellular space] <=> Phosphate [cytosol] + 3 Na+ [cytosol] | several | 2.A.58.-.- | MCE9655417.1 or MCE9655522.1 | -
rxn05160_c0: monosaccharide-transporting ATPase | D-Ribose [extracellular space] + H2O [cytosol] + ATP [cytosol] => ADP [cytosol] + Phosphate [cytosol] + H+ [cytosol] + D-Ribose [cytosol] | several | 3.6.3.17 | MCE9654958.1 or MCE9655298.1 or MCE9654956.1 or MCE9654959.1 or MCE9654957.1 | -
rxn05538_c0: Dipeptide transport via ABC system (gly-pro-L) | gly-pro-L [extracellular space] + H2O [cytosol] + ATP [cytosol] => ADP [cytosol] + Phosphate [cytosol] + H+ [cytosol] + gly-pro-L [cytosol] | several | 3.A.1.5.- | MCE9655883.1 | -
rxn12849_c0: Gly-Leu ABC transporters | Gly-Leu [extracellular space] + H2O [cytosol] + ATP [cytosol] => ADP [cytosol] + Phosphate [cytosol] + H+ [cytosol] + Gly-Leu [cytosol] | several | 3.A.1.5.- | MCE9655883.1 | -
rxn05223_c0: Biotin ABC transporter | BIOT [extracellular space] + H2O [cytosol] + ATP [cytosol] => ADP [cytosol] + Phosphate [cytosol] + H+ [cytosol] + BIOT [cytosol] | several | - | MCE9655109.1 | -
rxn05187_c0: Vitamin ABC transport | Vitamin B12 [extracellular space] + H2O [cytosol] + ATP [cytosol] => Vitamin B12 [cytosol] + ADP [cytosol] + Phosphate [cytosol] + H+ [cytosol] | several | - | MCE9655219.1 or MCE9655221.1 or MCE9655220.1 | -
rxn05534_c0: Dipeptide transport via ABC system (gly-glu) | gly-glu-L [extracellular space] + H2O [cytosol] + ATP [cytosol] => ADP [cytosol] + Phosphate [cytosol] + H+ [cytosol] + gly-glu-L [cytosol] | several | - | MCE9655883.1 | -
rxn05540_c0: oligopeptide-transporting ATPase | Ala-Gln [extracellular space] + H2O [cytosol] + ATP [cytosol] => ADP [cytosol] + Phosphate [cytosol] + H+ [cytosol] + Ala-Gln [cytosol] | several | 3.6.3.23, 3.A.1.5.- | MCE9655883.1 | -
rxn05197_c0: Uracil permease | Uracil [extracellular space] + H+ [extracellular space] <=> H+ [cytosol] + Uracil [cytosol] | several | 2.A.40.-.- | MCE9655838.1 | -
rxn05155_c0: ATP phosphohydrolase (polar-amino-acid-importing) | L-Glutamine [extracellular space] + H2O [cytosol] + ATP [cytosol] => ADP [cytosol] + Phosphate [cytosol] + L-Glutamine [cytosol] + H+ [cytosol] | several | 3.6.3.21, 7.4.2.1 | MCE9654636.1 | -
rxn05536_c0: Dipeptide transport via ABC system (met-ala) | met-L-ala-L [extracellular space] + H2O [cytosol] + ATP [cytosol] => ADP [cytosol] + Phosphate [cytosol] + H+ [cytosol] + met-L-ala-L [cytosol] | several | 3.A.1.5.- | MCE9655883.1 | -
rxn05546_c0: Dipeptide transport via ABC system (gly-asn) | gly-asn-L [extracellular space] + H2O [cytosol] + ATP [cytosol] => gly-asn-L [cytosol] + ADP [cytosol] + Phosphate [cytosol] + H+ [cytosol] | several | 3.A.1.5.- | MCE9655883.1 | -
rxn05206_c0: Potassium uptake | K+ [extracellular space] <=> K+ [cytosol] | several | 1.A.1.-.- | MCE9656608.1 | -
rxn05543_c0: oligopeptide-transporting ATPase | Ala-His [extracellular space] + H2O [cytosol] + ATP [cytosol] => ADP [cytosol] + Phosphate [cytosol] + H+ [cytosol] + Ala-His [cytosol] | several | 3.6.3.23, 3.A.1.5.- | MCE9655883.1 | -
rxn08070_c0: Adenosylcobalamin transport via ABC system (periplasm) | Calomide [extracellular space] + H2O [cytosol] + ATP [cytosol] => ADP [cytosol] + Phosphate [cytosol] + H+ [cytosol] + Calomide [cytosol] | several | 3.6.3.33 | MCE9655221.1 or MCE9655220.1 or MCE9655219.1 | -
rxn08098_c0: D-alanyl-D-alanine (DalaDala) transport via ABC system (periplasm) | Ala-Ala [extracellular space] + H2O [cytosol] + ATP [cytosol] => ADP [cytosol] + Phosphate [cytosol] + H+ [cytosol] + Ala-Ala [cytosol] | several | 3.6.3.23 | MCE9654480.1 | -
rxn08233_c0: Chloride/proton antiport | 2 Cl- [extracellular space] + H+ [cytosol] <=> 2 Cl- [cytosol] + H+ [extracellular space] | several | - | MCE9653968.1 | -
rxn05319_c0: H2Ot5 | H2O [cytosol] => H2O [extracellular space] | several | - | - | -
rxn05195_c0: ATP phosphohydrolase (ferric-ion-transporting) | fe3 [extracellular space] + H2O [cytosol] + ATP [cytosol] => fe3 [cytosol] + ADP [cytosol] + Phosphate [cytosol] + H+ [cytosol] | several | 3.6.3.30, 7.2.2.e | - | -
rxn05468_c0: O2 transport via diffusion | O2 [extracellular space] <=> O2 [cytosol] | several | - | - | -
rxn05467_c0: CO2 transporter via diffusion | CO2 [extracellular space] <=> CO2 [cytosol] | several | - | - | -
rxn09689_c0: Transport of 7,8-diaminononanoate, extracellular | 7-8-Diaminononanoate [cytosol] + H+ [cytosol] => H+ [extracellular space] + 7-8-Diaminononanoate [extracellular space] | several | - | - | -
rxn05148_c0: Heme transport via ABC system | H2O [cytosol] + ATP [cytosol] + Heme [extracellular space] => ADP [cytosol] + Phosphate [cytosol] + Heme [cytosol] + H+ [cytosol] | several | - | - | -
rxn09657_c0: Thiamine transporter | H+ [extracellular space] + Thiamin [extracellular space] => H+ [cytosol] + Thiamin [cytosol] | several | - | - | -
rxn05618_c0: manganese transport in via proton symport | Mn2+ [extracellular space] + H+ [extracellular space] => Mn2+ [cytosol] + H+ [cytosol] | several | 2.A.55.-.- | - | -
rxn07917_c0: 1,2 diacylglycerol transport via flipping (periplasm to cytoplasm, n-C18:0) | 1,2-Diacyl-sn-glycerol dioctadecanoyl [extracellular space] => 1,2-Diacyl-sn-glycerol dioctadecanoyl [cytosol] | several | - | - | -
rxn29260_c0: TRANS-RXNBWI-115525 | H+ [cytosol] + fe3 [extracellular space] => H+ [extracellular space] + fe3 [cytosol] | several | - | - | -
rxn10481_c0: Copper transport via ABC system | Cu2+ [extracellular space] + H2O [cytosol] + ATP [cytosol] => Cu2+ [cytosol] + ADP [cytosol] + Phosphate [cytosol] + H+ [cytosol] | several | - | MCE9655188.1 or MCE9656367.1 or MCE9654940.1 | -
rxn05528_c0: Copper-transporting ATPase | H2O [cytosol] + ATP [cytosol] + Cu2+ [cytosol] => ADP [cytosol] + Phosphate [cytosol] + Cu2+ [extracellular space] + H+ [cytosol] | several | 3.6.3.-, 3.6.3.4, 3.A.3.-.- | MCE9655188.1 or MCE9656367.1 or MCE9654940.1 | -
rxn05616_c0: magnesium transport in/out via permease (no H+) | Mg [cytosol] <=> Mg [extracellular space] | several | 1.A.35.-.- | MCE9656806.1 | -
rxn08924_c0: Mg2+-importing ATPase | H2O [cytosol] + ATP [cytosol] + Mg [extracellular space] => ADP [cytosol] + Phosphate [cytosol] + H+ [cytosol] + Mg [cytosol] | several | 3.6.3.2, 7.2.2.m | - | -
rxn08921_c0: magnesium (Mg+2) transport in/out via proton antiport (periplasm) | 2 H+ [cytosol] + Mg [extracellular space] => 2 H+ [extracellular space] + Mg [cytosol] | several | - | - | -
rxn14424_c0: cytochrome-aa oxidase (2 protons translocated) | cytochrome-aa-red [cytosol] + 0.5 O2 [cytosol] + 4 H+ [cytosol] => cytochrome-aa-ox [cytosol] + H2O [cytosol] + 2 H+ [extracellular space] | several | - | - | -
rxn14423_c0: cytochrome-aa reductase (menaquinol: 2 protons) | Menaquinol 8 [cytosol] + cytochrome-aa-ox [cytosol] => 2 H+ [extracellular space] + Menaquinone 8 [cytosol] + cytochrome-aa-red [cytosol] | several | - | - | -